Genome-scale model of Yarrowia lipolytica W29 (yhong075-sketch/iyali26_gem): Steroid biosynthesis
Organism: Yarrowia lipolytica
41 reactions and 21 genes.

1. acyl-CoA:sterol acyltransferase (oleoyl-CoA:episterol), ER membrane (R103), EC 2.3.1.26
   oleoyl-CoA + episterol <=> CoA + episteryl oleate  (endosomal membrane)
   Genes: YALI1_F09747g [YALI1F09747g]
   Rhea 41480, 41481; MetaNetX MNXR168010

2. acyl-CoA:sterol acyltransferase (oleoyl-CoA:ergosterol), ER membrane (R104), EC 2.3.1.26
   oleoyl-CoA + ergosterol <=> CoA + ergosteryl oleate  (endosomal membrane)
   Genes: YALI1_F09747g [YALI1F09747g]

3. acyl-CoA:sterol acyltransferase (oleoyl-CoA:fecosterol), ER membrane (R105), EC 2.3.1.26
   oleoyl-CoA + fecosterol <=> CoA + fecosteryl oleate  (endosomal membrane)
   Genes: YALI1_F09747g [YALI1F09747g]

4. acyl-CoA:sterol acyltransferase (oleoyl-CoA:lanosterol), ER membrane (R106), EC 2.3.1.26
   oleoyl-CoA + lanosterol <=> CoA + lanosteryl oleate  (endosomal membrane)
   Genes: YALI1_F09747g [YALI1F09747g]
   MetaNetX MNXR119159

5. acyl-CoA:sterol acyltransferase (oleoyl-CoA:zymosterol), ER membrane (R107), EC 2.3.1.26
   oleoyl-CoA + zymosterol <=> CoA + zymosteryl oleate  (endosomal membrane)
   Genes: YALI1_F09747g [YALI1F09747g]
   Rhea 41476, 41477; MetaNetX MNXR168009

6. acyl-CoA:sterol acyltransferase (palmitoleoyl-CoA:episterol), ER membrane (R108), EC 2.3.1.26
   episterol + palmitoleoyl-CoA <=> CoA + episteryl palmitoleate  (endosomal membrane)
   Genes: YALI1_F09747g [YALI1F09747g]
   Rhea 41480, 41481; MetaNetX MNXR168010

7. acyl-CoA:sterol acyltransferase (palmitoleoyl-CoA:ergosterol), ER membrane (R109), EC 2.3.1.26
   ergosterol + palmitoleoyl-CoA <=> CoA + ergosteryl palmitoleate  (endosomal membrane)
   Genes: YALI1_F09747g [YALI1F09747g]

8. acyl-CoA:sterol acyltransferase (palmitoleoyl-CoA:fecosterol), ER membrane (R110), EC 2.3.1.26
   fecosterol + palmitoleoyl-CoA <=> CoA + fecosteryl palmitoleate  (endosomal membrane)
   Genes: YALI1_F09747g [YALI1F09747g]

9. acyl-CoA:sterol acyltransferase (palmitoleoyl-CoA:lanosterol), ER membrane (R111), EC 2.3.1.26
   lanosterol + palmitoleoyl-CoA <=> CoA + lanosteryl palmitoleate  (endosomal membrane)
   Genes: YALI1_F09747g [YALI1F09747g]
   MetaNetX MNXR119159

10. acyl-CoA:sterol acyltransferase (palmitoleoyl-CoA:zymosterol), ER membrane (R112), EC 2.3.1.26
   zymosterol + palmitoleoyl-CoA <=> CoA + zymosteryl palmitoleate  (endosomal membrane)
   Genes: YALI1_F09747g [YALI1F09747g]
   Rhea 41476, 41477; MetaNetX MNXR168009

11. C-s24 sterol reductase (R188), EC 1.3.1.71
   H+_p+1 + NADPH + ergosta-5,7,22,24(28)-tetraen-3beta-ol => NADP(+)_C21H28N7O17P3 + ergosterol  (endoplasmic reticulum)
   Genes: YALI1_D24361g [YALI1D24361g]
   Rhea 18501, 18502; KEGG R05641; MetaNetX MNXR96407

12. lanosterol synthase (R519), EC 5.4.99.7, 5.4.99.-
   (S)-2,3-epoxysqualene => lanosterol  (cytoplasm)
   Genes: YALI1_F06787g [YALI1F06787g]
   Rhea 14621, 14622; KEGG R03199; MetaNetX MNXR145451

13. cytochrome P450 lanosterol 14-alpha-demethylase (NADP) (R251), EC 1.14.13.70, 1.14.14.154, 1.6.2.2, 1.6.2.4
   3 H+_p+1 + 3 NADPH + 3 oxygen + lanosterol => 4 H2O + formate + 3 NADP(+)_C21H28N7O17P3 + 4,4-dimethyl-5alpha-cholesta-8,14,24-trien-3beta-ol  (cytoplasm)
   Genes: YALI1_D05474g [YALI1D05474g] and YALI1_B07094g [YALI1B07094g] and (COBRAProtein214 [YALI1D14199g] or COBRAProtein213 [YALI1D06380g]) and YALI1_D15063g [YALI1D15063g]
   MetaNetX MNXR145450

14. C-14 sterol reductase (R176), EC 1.3.1.70
   H+_p+1 + NADPH + 4,4-dimethyl-5alpha-cholesta-8,14,24-trien-3beta-ol => NADP(+)_C21H28N7O17P3 + 14-demethyllanosterol  (cytoplasm)
   Genes: COBRAProtein211 [YALI1B30181g]
   Rhea 18561, 18562; KEGG R05639; MetaNetX MNXR149263

15. C-4 sterol methyl oxidase (4,4-dimethylzymosterol) (R185), EC 1.14.13.72
   3 H+_p+1 + 3 NADPH + 3 oxygen + 14-demethyllanosterol => 4 H2O + 3 NADP(+)_C21H28N7O17P3 + 4beta-methylzymosterol-4alpha-carboxylic acid  (cytoplasm)
   Genes: YALI1_F14958g [YALI1F14958g]
   MetaNetX MNXR136109

16. C-3 sterol dehydrogenase (4-methylzymosterol) (R179), EC 1.1.1.170
   NADP(+)_C21H28N7O17P3 + 4beta-methylzymosterol-4alpha-carboxylic acid => H+_p+1 + NADPH + CO2 + 3-dehydro-4-methylzymosterol  (cytoplasm)
   Genes: YALI1_C30514g [YALI1C30514g]
   Rhea 47160, 47161; MetaNetX MNXR153123

17. C-22 sterol desaturase (NADP) (R177), EC 1.14.19.41, 1.6.2.2
   H+_p+1 + NADPH + oxygen + ergosta-5,7,24(28)-trien-3beta-ol => 2 H2O + NADP(+)_C21H28N7O17P3 + ergosta-5,7,22,24(28)-tetraen-3beta-ol  (cytoplasm)
   Genes: (COBRAProtein214 [YALI1D14199g] or COBRAProtein213 [YALI1D06380g]) and YALI1_A18344g [YALI1A18344g] and YALI1_D15063g [YALI1D15063g]
   Rhea 33467, 33468; KEGG R07506; MetaNetX MNXR149950

18. C-3 sterol dehydrogenase (R178), EC 1.1.1.170
   NADP(+)_C21H28N7O17P3 + zymosterol intermediate 1c => H+_p+1 + NADPH + CO2 + zymosterol intermediate 2  (cytoplasm)
   Genes: YALI1_C30514g [YALI1C30514g]
   Rhea 47160, 47161; MetaNetX MNXR153123

19. C-3 sterol keto reductase (4-methylzymosterol) (R180), EC 1.1.1.270
   H+_p+1 + NADPH + 3-dehydro-4-methylzymosterol => NADP(+)_C21H28N7O17P3 + 4alpha-methylzymosterol  (cytoplasm)
   Genes: COBRAProtein217 [YALI1B22820g]
   MetaNetX MNXR117207

20. C-4 methyl sterol oxidase (R182), EC 1.14.13.72
   H+_p+1 + NADPH + oxygen + 4alpha-methylzymosterol => H2O + NADP(+)_C21H28N7O17P3 + zymosterol intermediate 1a  (cytoplasm)
   Genes: YALI1_F14958g [YALI1F14958g]
   MetaNetX MNXR96419

21. C-4 methyl sterol oxidase (R183), EC 1.14.13.72
   H+_p+1 + NADPH + oxygen + zymosterol intermediate 1a => 2 H2O + NADP(+)_C21H28N7O17P3 + zymosterol intermediate 1b  (cytoplasm)
   Genes: YALI1_F14958g [YALI1F14958g]
   MetaNetX MNXR96419

22. C-4 methyl sterol oxidase (R184), EC 1.14.13.72
   H+_p+1 + NADPH + oxygen + zymosterol intermediate 1b => H2O + NADP(+)_C21H28N7O17P3 + zymosterol intermediate 1c  (cytoplasm)
   Genes: YALI1_F14958g [YALI1F14958g]
   MetaNetX MNXR96419

23. C-3 sterol keto reductase (zymosterol) (R181), EC 1.1.1.270
   H+_p+1 + NADPH + zymosterol intermediate 2 => NADP(+)_C21H28N7O17P3 + zymosterol  (cytoplasm)
   Genes: COBRAProtein217 [YALI1B22820g]
   Rhea 33459, 33460; KEGG R12405; MetaNetX MNXR151379

24. S-adenosyl-methionine delta-24-sterol-c-methyltransferase (R716), EC 2.1.1.41
   S-adenosyl-L-methionine + zymosterol => S-adenosyl-L-homocysteine + fecosterol + H+_p+1  (cytoplasm)
   Genes: COBRAProtein613 [YALI1F12138g]
   Rhea 21128, 21129; KEGG R04427; MetaNetX MNXR197765

25. C-5 sterol desaturase (R186), EC 1.14.21.6
   H+_p+1 + NADPH + oxygen + episterol => 2 H2O + NADP(+)_C21H28N7O17P3 + ergosta-5,7,24(28)-trien-3beta-ol  (cytoplasm)
   Genes: YALI1_D26496g [YALI1D26496g]
   MetaNetX MNXR96423

26. squalene synthase (R739), EC 2.5.1.21
   7 H+_p+1 + NADPH + 2 farnesyl diphosphate => NADP(+)_C21H28N7O17P3 + 2 diphosphate + squalene  (cytoplasm)
   Genes: COBRAProtein627 [YALI1A09939g]
   MetaNetX MNXR197772

27. C-8 sterol isomerase (R187), EC 5.-.-.-
   fecosterol => episterol  (cytoplasm)
   Genes: YALI1_B22375g [YALI1B22375g] or YALI1_E38034g [YALI1E38034g]
   Rhea 33435, 33436; KEGG R07497; MetaNetX MNXR96432

28. squalene epoxidase (NAD) (R737), EC 1.14.13.132, 1.14.14.17, 1.6.2.2
   oxygen + NADH + squalene => H2O + (S)-2,3-epoxysqualene + NAD  (endoplasmic reticulum)
   Genes: YALI1_E18961g [YALI1E18961g] and (COBRAProtein214 [YALI1D14199g] or COBRAProtein213 [YALI1D06380g]) and YALI1_D15063g [YALI1D15063g]
   MetaNetX MNXR104528

29. squalene epoxidase (NADP) (R738), EC 1.14.13.132, 1.14.14.17
   H+_p+1 + NADPH + oxygen + squalene => NADP(+)_C21H28N7O17P3 + H2O + (S)-2,3-epoxysqualene  (endoplasmic reticulum)
   Genes: YALI1_E18961g [YALI1E18961g]
   MetaNetX MNXR146441

30. ergosteryl ester hydrolase (16:1), lipid particle (R1557)
   ergosteryl palmitoleate + H2O => ergosterol + palmitoleate  (lipid particle)
   Genes: YALI1_E37982g [YALI1E37982g] or COBRAProtein895 [YALI1E00907g]

31. ergosteryl ester hydrolase (18:1), lipid particle (R1558)
   H2O + ergosteryl oleate => ergosterol + oleate  (lipid particle)
   Genes: YALI1_E37982g [YALI1E37982g] or COBRAProtein895 [YALI1E00907g]

32. episteryl ester hydrolase (16:1), lipid particle (R1559)
   H2O + episteryl palmitoleate => palmitoleate + episterol  (lipid particle)
   Genes: COBRAProtein895 [YALI1E00907g]

33. episteryl ester hydrolase (18:1), lipid particle (R1560)
   H2O + episteryl oleate => oleate + episterol  (lipid particle)
   Genes: COBRAProtein895 [YALI1E00907g]

34. fecosteryl ester hydrolase (16:1), lipid particle (R1561)
   H2O + fecosteryl palmitoleate => palmitoleate + fecosterol  (lipid particle)
   Genes: COBRAProtein895 [YALI1E00907g]

35. fecosteryl ester hydrolase (18:1), lipid particle (R1562)
   H2O + fecosteryl oleate => oleate + fecosterol  (lipid particle)
   Genes: COBRAProtein895 [YALI1E00907g]

36. lanosteryl ester hydrolase (16:1), lipid particle (R1563)
   H2O + lanosteryl palmitoleate => palmitoleate + lanosterol  (lipid particle)
   Genes: COBRAProtein895 [YALI1E00907g]

37. lanosteryl ester hydrolase (18:1), lipid particle (R1564)
   H2O + lanosteryl oleate => oleate + lanosterol  (lipid particle)
   Genes: COBRAProtein895 [YALI1E00907g]

38. zymosteryl ester hydrolase (16:1), lipid particle (R1565)
   H2O + zymosteryl palmitoleate => palmitoleate + zymosterol  (lipid particle)
   Genes: COBRAProtein895 [YALI1E00907g]

39. zymosteryl ester hydrolase (18:1), lipid particle (R1566)
   H2O + zymosteryl oleate => oleate + zymosterol  (lipid particle)
   Genes: COBRAProtein895 [YALI1E00907g]

40. zymosteryl ester hydrolase (16:1), cell envelope (R1567)
   H2O + zymosteryl palmitoleate => zymosterol + palmitoleate  (endosome)
   Genes: COBRAProtein895 [YALI1E00907g]

41. zymosteryl ester hydrolase (18:1), cell envelope (R1568)
   H2O + zymosteryl oleate => zymosterol + oleate  (endosome)
   Genes: COBRAProtein895 [YALI1E00907g]